BiGGr 562_50524: Glycerophospholipid Metabolism (part 1 of 2)
Organism: Escherichia coli (genome 562.50524)
246 reactions and 24 genes.
The model file names no subsystems; reactions are grouped by the subsystem or pathway that their identifiers have in BiGG, VMH, KEGG or MetaCyc, so a group may be only a fragment of its pathway.

- choline alfoscerate + H2O → choline + sn-glycerol 3-phosphate(2-) + hydron in the cytosol. Glycerophosphodiester phosphodiesterase (Glycerophosphocholine) (EC 3.1.4.2, 3.1.4.46), encoded by DKLNOOIN_03540. Rhea 16061.
- CDP-1,2-dioctadecanoylglycerol + sn-glycerol 3-phosphate(2-) → Phosphatidylglycerophosphate (dioctadecanoyl, n-C18:0) + cytidine 5'-monophosphate(2-) + hydron in the cytosol. Phosphatidylglycerol synthase (n-C18:0), encoded by DKLNOOIN_00276.
- Phosphatidylglycerophosphate (dioctadecanoyl, n-C18:0) + H2O → Phosphatidylglycerol (dioctadecanoyl, n-C18:0) + phosphate in the cytosol. Phosphatidylglycerol phosphate phosphatase (n-C18:0), encoded by DKLNOOIN_01977 or DKLNOOIN_00911.
- 2-Acyl-sn-glycero-3-phosphoglycerol (n-C18:0) + Phosphatidylglycerol (dioctadecanoyl, n-C18:0) → Acyl phosphatidylglycerol (n-C18:0) + sn-glycero-3-phosphoglycerol(1-) in the cytosol. Lysophospholipase L2 (acyltransferase, 2-acyl-glycerophosphoglycerol, n-C18:0), encoded by DKLNOOIN_03146.
- sn-glycero-3-phosphoglycerol(1-) + H2O → sn-glycerol 3-phosphate(2-) + glycerol + hydron in the cytosol. Glycerophosphodiester phosphodiesterase (Glycerophosphoglycerol) (EC 3.1.4.46), encoded by DKLNOOIN_03540. Rhea 29907.
- Cis-tetradec-7-enoyl-[acyl-carrier protein] (n-C14:1) + sn-glycerol 3-phosphate(2-) → 1-tetradec-7-enoyl-sn-glycerol 3-phosphate + Acyl carrier protein in the cytosol. Glycerol-3-phosphate acyltransferase (C14:1), encoded by DKLNOOIN_01243 and DKLNOOIN_02860.
- 1-tetradec-7-enoyl-sn-glycerol 3-phosphate + Cis-tetradec-7-enoyl-[acyl-carrier protein] (n-C14:1) → Acyl carrier protein + 1,2-ditetradec-7-enoyl-sn-glycerol 3-phosphate in the cytosol. 1-tetradec-7-enoyl-sn-glycerol 3-phosphate O-acyltransferase (n-C14:1), encoded by DKLNOOIN_03961.
- 1,2-ditetradec-7-enoyl-sn-glycerol 3-phosphate + CTP(4-) + hydron → CDP-1,2-ditetradec-7-enoylglycerol + diphosphate(3-) in the cytosol. CDP-diacylglycerol synthetase (n-C14:1), encoded by DKLNOOIN_02218.
- CDP-1,2-ditetradec-7-enoylglycerol + H2O → 1,2-ditetradec-7-enoyl-sn-glycerol 3-phosphate + cytidine 5'-monophosphate(2-) + 2 hydron in the cytosol. CDP-Diacylglycerol pyrophostatase (n-C14:1), encoded by DKLNOOIN_02995.
- 1,2-ditetradec-7-enoyl-sn-glycerol 3-phosphate + H2O → 1,2-di-(7Z-tetradecenoyl)-sn-glycerol + phosphate in the cytosol. Phosphatidate phosphatase (n-C14:1), encoded by DKLNOOIN_00911.
- 1,2-di-(7Z-tetradecenoyl)-sn-glycerol + ATP(4-) → 1,2-ditetradec-7-enoyl-sn-glycerol 3-phosphate + ADP(3-) + hydron in the cytosol. Diacylglycerol kinase (n-C14:1), encoded by DKLNOOIN_02859.
- CTP(4-) + hydron + 1,2-dihexadecanoyl-sn-glycerol-3-phosphate(2-) → CDP-dipalmitoyl-sn-glycerol(2-) + diphosphate(3-) in the cytosol. CDP-diacylglycerol synthetase (n-C16:0) (EC 2.7.7.41), encoded by DKLNOOIN_02218.
- CDP-dipalmitoyl-sn-glycerol(2-) + H2O → cytidine 5'-monophosphate(2-) + 2 hydron + 1,2-dihexadecanoyl-sn-glycerol-3-phosphate(2-) in the cytosol. CDP-Diacylglycerol pyrophostatase (n-C16:0) (EC 3.6.1.26), encoded by DKLNOOIN_02995.
- 1,2-dihexadec-9-enoyl-sn-glycerol 3-phosphate + CTP(4-) + hydron → CDP-1,2-dihexadec-9-enoylglycerol + diphosphate(3-) in the cytosol. CDP-diacylglycerol synthetase (n-C16:1), encoded by DKLNOOIN_02218.
- CDP-1,2-dihexadec-9-enoylglycerol + H2O → 1,2-dihexadec-9-enoyl-sn-glycerol 3-phosphate + cytidine 5'-monophosphate(2-) + 2 hydron in the cytosol. CDP-Diacylglycerol pyrophostatase (n-C16:1), encoded by DKLNOOIN_02995.
- 1,2-dihexadec-9-enoyl-sn-glycerol 3-phosphate + H2O → 1,2-di-palmitoleoyl-2-sn-glycerol + phosphate in the cytosol. Phosphatidate phosphatase (n-C16:1), encoded by DKLNOOIN_00911.
- 1,2-di-palmitoleoyl-2-sn-glycerol + ATP(4-) → 1,2-dihexadec-9-enoyl-sn-glycerol 3-phosphate + ADP(3-) + hydron in the cytosol. Diacylglycerol kinase (n-C16:1), encoded by DKLNOOIN_02859.
- 1,2-dioctadec-11-enoyl-sn-glycerol 3-phosphate + CTP(4-) + hydron → CDP-1,2-dioctadec-11-enoylglycerol + diphosphate(3-) in the cytosol. CDP-diacylglycerol synthetase (n-C18:1), encoded by DKLNOOIN_02218.
- CDP-1,2-dioctadec-11-enoylglycerol + H2O → 1,2-dioctadec-11-enoyl-sn-glycerol 3-phosphate + cytidine 5'-monophosphate(2-) + 2 hydron in the cytosol. CDP-Diacylglycerol pyrophostatase (n-C18:1), encoded by DKLNOOIN_02995.
- 1,2-dioctadec-11-enoyl-sn-glycerol 3-phosphate + H2O → 1,2-di-[(11Z)-octadecenoyl]glycerol + phosphate in the cytosol. Phosphatidate phosphatase (n-C18:1), encoded by DKLNOOIN_00911.
- 1,2-di-[(11Z)-octadecenoyl]glycerol + ATP(4-) → 1,2-dioctadec-11-enoyl-sn-glycerol 3-phosphate + ADP(3-) + hydron in the cytosol. Diacylglycerol kinase (n-C18:1), encoded by DKLNOOIN_02859.
- CTP(4-) + hydron + 1,2-dimyrsitoylphosphatidate(2-) → CDP-1,2-ditetradecanoylglycerol + diphosphate(3-) in the cytosol. CDP-diacylglycerol synthetase (n-C14:0), encoded by DKLNOOIN_02218.
- CDP-1,2-ditetradecanoylglycerol + L-serine → Phosphatidylserine (ditetradecanoyl, n-C14:0) + cytidine 5'-monophosphate(2-) + hydron in the cytosol. Phosphatidylserine syntase (n-C14:0), encoded by DKLNOOIN_04491.
- Phosphatidylserine (ditetradecanoyl, n-C14:0) + hydron → Phosphatidylethanolamine (ditetradecanoyl, n-C14:0) + CO2 in the cytosol. Phosphatidylserine decarboxylase (n-C14:0), encoded by DKLNOOIN_02708.
- 1,2-dioctadecanoyl-sn-glycerol 3-phosphate + CTP(4-) + hydron → CDP-1,2-dioctadecanoylglycerol + diphosphate(3-) in the cytosol. CDP-diacylglycerol synthetase (n-C18:0), encoded by DKLNOOIN_02218.
- CDP-1,2-dioctadecanoylglycerol + L-serine → Phosphatidylserine (dioctadecanoyl, n-C18:0) + cytidine 5'-monophosphate(2-) + hydron in the cytosol. Phosphatidylserine syntase (n-C18:0), encoded by DKLNOOIN_04491.
- Phosphatidylserine (dioctadecanoyl, n-C18:0) + hydron → CO2 + 1,2-distearoylphosphatidylethanolamine zwitterion in the cytosol. Phosphatidylserine decarboxylase (n-C18:0), encoded by DKLNOOIN_02708.
- hydroxyacetone + hydron + NADH(2-) → (R)-propane-1,2-diol + NAD(1-) in the cytosol. aldose reductase (acetol), encoded by DKLNOOIN_02966.
- Phosphatidylserine (dihexadecanoyl, n-C16:0) + hydron → CO2 + 1,2-dihexadecanoyl-sn-glycero-3-phosphoethanolamine zwitterion in the cytosol. Phosphatidylserine decarboxylase (n-C16:0), encoded by DKLNOOIN_02708.
- Phosphatidylserine (dihexadec-9-enoyl, n-C16:1) + hydron → Phosphatidylethanolamine (dihexadec-9enoyl, n-C16:1) + CO2 in the cytosol. Phosphatidylserine decarboxylase (n-C16:1), encoded by DKLNOOIN_02708.
- Phosphatidylethanolamine (dihexadec-9enoyl, n-C16:1) + 2 (S)-S-adenosyl-L-methionine → Cyclopropane phosphatidylethanolamine (dihexadec-9,10-cyclo-anoyl, n-C16:0 cyclo) + 2 S-adenosyl-L-homocysteine zwitterion + 2 hydron in the cytosol. Cyclopropane fatty acid synthase (Phosphatidylethanolamine, n-C16:0), encoded by DKLNOOIN_00647.
- Phosphatidylserine (ditetradec-7-enoyl, n-C14:1) + hydron → Phosphatidylethanolamine (ditetradec-7-enoyl, n-C14:1) + CO2 in the cytosol. Phosphatidylserine decarboxylase (n-C14:1), encoded by DKLNOOIN_02708.
- Phosphatidylserine (didodecanoyl, n-C12:0) + hydron → Phosphatidylethanolamine (didodecanoyl, n-C12:0) + CO2 in the cytosol. Phosphatidylserine decarboxylase (n-C12:0), encoded by DKLNOOIN_02708.
- 1,2-didodecanoyl-sn-glycerol 3-phosphate + CTP(4-) + hydron → CDP-1,2-didodecanoylglycerol + diphosphate(3-) in the cytosol. CDP-diacylglycerol synthetase (n-C12:0), encoded by DKLNOOIN_02218.
- CDP-1,2-didodecanoylglycerol + sn-glycerol 3-phosphate(2-) → Phosphatidylglycerophosphate (didodecanoyl, n-C12:0) + cytidine 5'-monophosphate(2-) + hydron in the cytosol. Phosphatidylglycerol synthase (n-C12:0), encoded by DKLNOOIN_00276.
- Phosphatidylglycerophosphate (didodecanoyl, n-C12:0) + H2O → Phosphatidylglycerol (didodecanoyl, n-C12:0) + phosphate in the cytosol. Phosphatidylglycerol phosphate phosphatase (n-C14:0), encoded by DKLNOOIN_01977 or DKLNOOIN_00911.
- 2-Acyl-sn-glycero-3-phosphoglycerol (n-C12:0) + Phosphatidylglycerol (didodecanoyl, n-C12:0) → Acyl phosphatidylglycerol (n-C12:0) + sn-glycero-3-phosphoglycerol(1-) in the cytosol. Lysophospholipase L2 (acyltransferase, 2-acyl-glycerophosphoglycerol, n-C12:0), encoded by DKLNOOIN_03146.
- 2-Acyl-sn-glycero-3-phosphoethanolamine (n-C12:0) + Phosphatidylglycerol (didodecanoyl, n-C12:0) → Acyl phosphatidylglycerol (n-C12:0) + glycerophosphatidylethanolamine in the cytosol. Lysophospholipase L2 (acyltransferase, 2-acyl-glycerophosphoethanolamine, n-C12:0), encoded by DKLNOOIN_03146.
- glycerophosphatidylethanolamine + H2O → ethanolaminium(1+) + sn-glycerol 3-phosphate(2-) + hydron in the cytosol. Glycerophosphodiester phosphodiesterase (Glycerophosphoethanolamine) (EC 3.1.4.2, 3.1.4.46), encoded by DKLNOOIN_03540.
- Cis-octadec-11-enoyl-[acyl-carrier protein] (n-C18:1) + sn-glycerol 3-phosphate(2-) → 1-octadec-11-enoyl-sn-glycerol 3-phosphate + Acyl carrier protein in the cytosol. Glycerol-3-phosphate acyltransferase (C18:1), encoded by DKLNOOIN_01243 and DKLNOOIN_02860.
- 1-octadec-11-enoyl-sn-glycerol 3-phosphate + Cis-octadec-11-enoyl-[acyl-carrier protein] (n-C18:1) → Acyl carrier protein + 1,2-dioctadec-11-enoyl-sn-glycerol 3-phosphate in the cytosol. 1-octadec-7-enoyl-sn-glycerol 3-phosphate O-acyltransferase (n-C18:1), encoded by DKLNOOIN_03961.
- CDP-1,2-ditetradec-7-enoylglycerol + sn-glycerol 3-phosphate(2-) → Phosphatidylglycerophosphate (ditetradec-7-enoyl, n-C14:1) + cytidine 5'-monophosphate(2-) + hydron in the cytosol. Phosphatidylglycerol synthase (n-C14:1), encoded by DKLNOOIN_00276.
- Phosphatidylglycerophosphate (ditetradec-7-enoyl, n-C14:1) + H2O → Phosphatidylglycerol (ditetradec-7-enoyl, n-C14:1) + phosphate in the cytosol. Phosphatidylglycerol phosphate phosphatase (n-C14:1), encoded by DKLNOOIN_01977 or DKLNOOIN_00911.
- 2-Acyl-sn-glycero-3-phosphoglycerol (n-C14:1) + Phosphatidylglycerol (ditetradec-7-enoyl, n-C14:1) → Acyl phosphatidylglycerol (n-C14:1) + sn-glycero-3-phosphoglycerol(1-) in the cytosol. Lysophospholipase L2 (acyltransferase, 2-acyl-glycerophosphoglycerol, n-C14:1), encoded by DKLNOOIN_03146.
- 2-Acyl-sn-glycero-3-phosphoethanolamine (n-C14:1) + Phosphatidylglycerol (ditetradec-7-enoyl, n-C14:1) → Acyl phosphatidylglycerol (n-C14:1) + glycerophosphatidylethanolamine in the cytosol. Lysophospholipase L2 (acyltransferase, 2-acyl-glycerophosphoethanolamine, n-C14:1), encoded by DKLNOOIN_03146.
- Phosphatidylserine (dioctadec-11-enoyl, n-C18:1) + hydron → Phosphatidylethanolamine (dioctadec-11-enoyl, n-C18:1) + CO2 in the cytosol. Phosphatidylserine decarboxylase (n-C18:1), encoded by DKLNOOIN_02708.
- Phosphatidylethanolamine (dioctadec-11-enoyl, n-C18:1) + 2 (S)-S-adenosyl-L-methionine → Cyclopropane phosphatidylethanolamine (dioctadec-11,12-cyclo-anoyl, n-C18:0 cyclo) + 2 S-adenosyl-L-homocysteine zwitterion + 2 hydron in the cytosol. Cyclopropane fatty acid synthase (Phosphatidylethanolamine, n-C18:0), encoded by DKLNOOIN_00647.
- Myristoyl-ACP (n-C14:0ACP) + hydron + phosphate → Acyl carrier protein + Tetradecanoyl-phosphate (n-C14:0) in the cytosol. Acyl-(acyl carrier protein):phosphate acyltransferase (C14:0), encoded by DKLNOOIN_01243 and DKLNOOIN_01247.
- Tetradecanoyl-phosphate (n-C14:0) + sn-glycerol 3-phosphate(2-) → 1-tetradecanoyl-sn-glycerol 3-phosphate + hydron + phosphate in the cytosol. Acyl-phosphate:glycerol-3-phosphate acyltransferase (C14:0), encoded by DKLNOOIN_03913.
- 1-tetradecanoyl-sn-glycerol 3-phosphate + Myristoyl-ACP (n-C14:0ACP) → Acyl carrier protein + 1,2-dimyrsitoylphosphatidate(2-) in the cytosol. 1-tetradecanoyl-sn-glycerol 3-phosphate O-acyltransferase (n-C14:0), encoded by DKLNOOIN_03961.
- H2O + 1,2-dimyrsitoylphosphatidate(2-) → 1,2 ditetradecanoylglycerol + phosphate in the cytosol. Phosphatidate phosphatase (n-C14:0), encoded by DKLNOOIN_00911.
- 1,2 ditetradecanoylglycerol + ATP(4-) → ADP(3-) + hydron + 1,2-dimyrsitoylphosphatidate(2-) in the cytosol. diacylglycerol kinase (n-C14:0), encoded by DKLNOOIN_02859.
- Cis-tetradec-7-enoyl-[acyl-carrier protein] (n-C14:1) + hydron + phosphate → Acyl carrier protein + Tetradecanoyl-phosphate (n-C14:1) in the cytosol. Acyl-(acyl carrier protein):phosphate acyltransferase (C14:1), encoded by DKLNOOIN_01243 and DKLNOOIN_01247.
- Tetradecanoyl-phosphate (n-C14:1) + sn-glycerol 3-phosphate(2-) → 1-tetradec-7-enoyl-sn-glycerol 3-phosphate + hydron + phosphate in the cytosol. Acyl-phosphate:glycerol-3-phosphate acyltransferase (C14:1), encoded by DKLNOOIN_03913.
- Cis-hexadec-9-enoyl-[acyl-carrier protein] (n-C16:1) + hydron + phosphate → Acyl carrier protein + Hexadecanoyl-phosphate (n-C16:1) in the cytosol. Acyl-(acyl carrier protein):phosphate acyltransferase (C16:1), encoded by DKLNOOIN_01243 and DKLNOOIN_01247.
- Hexadecanoyl-phosphate (n-C16:1) + sn-glycerol 3-phosphate(2-) → 1-hexadec-9-enoyl-sn-glycerol 3-phosphate + hydron + phosphate in the cytosol. Acyl-phosphate:glycerol-3-phosphate acyltransferase (C16:1), encoded by DKLNOOIN_03913.
- 1-hexadec-9-enoyl-sn-glycerol 3-phosphate + Cis-hexadec-9-enoyl-[acyl-carrier protein] (n-C16:1) → Acyl carrier protein + 1,2-dihexadec-9-enoyl-sn-glycerol 3-phosphate in the cytosol. 1-hexadec-7-enoyl-sn-glycerol 3-phosphate O-acyltransferase (n-C16:1), encoded by DKLNOOIN_03961.
- Octadecanoyl-ACP (n-C18:0ACP) + hydron + phosphate → Acyl carrier protein + Octadecanoyl-phosphate (n-C18:0) in the cytosol. Acyl-(acyl carrier protein):phosphate acyltransferase (C18:0), encoded by DKLNOOIN_01243 and DKLNOOIN_01247.
- Octadecanoyl-phosphate (n-C18:0) + sn-glycerol 3-phosphate(2-) → 1-stearoyl-sn-glycero-3-phosphate(2-) + hydron + phosphate in the cytosol. Acyl-phosphate:glycerol-3-phosphate acyltransferase (C18:0), encoded by DKLNOOIN_03913.
- 1-stearoyl-sn-glycero-3-phosphate(2-) + Octadecanoyl-ACP (n-C18:0ACP) → Acyl carrier protein + 1,2-dioctadecanoyl-sn-glycerol 3-phosphate in the cytosol. 1-octadecanoyl-sn-glycerol 3-phosphate O-acyltransferase (n-C18:0), encoded by DKLNOOIN_03961.
- 1,2-dioctadecanoyl-sn-glycerol 3-phosphate + H2O → 1,2-dioctadecanoyl-sn-glycerol + phosphate in the cytosol. Phosphatidate phosphatase (n-C18:0), encoded by DKLNOOIN_00911.
- 1,2-dioctadecanoyl-sn-glycerol + ATP(4-) → 1,2-dioctadecanoyl-sn-glycerol 3-phosphate + ADP(3-) + hydron in the cytosol. Diacylglycerol kinase (n-C18:0), encoded by DKLNOOIN_02859.
- Dodecanoyl-ACP (n-C12:0ACP) + hydron + phosphate → Acyl carrier protein + Dodecanoly-phosphate (n-C12:0) in the cytosol. Acyl-(acyl carrier protein):phosphate acyltransferase (C12:0), encoded by DKLNOOIN_01243 and DKLNOOIN_01247.
- Dodecanoly-phosphate (n-C12:0) + sn-glycerol 3-phosphate(2-) → 1-lauroyl-sn-glycerol 3-phosphate(2-) + hydron + phosphate in the cytosol. Acyl-phosphate:glycerol-3-phosphate acyltransferase (C12:0), encoded by DKLNOOIN_03913.
- 1-lauroyl-sn-glycerol 3-phosphate(2-) + Dodecanoyl-ACP (n-C12:0ACP) → Acyl carrier protein + 1,2-didodecanoyl-sn-glycerol 3-phosphate in the cytosol. 1-tetradecanoyl-sn-glycerol 3-phosphate O-acyltransferase (n-C12:0), encoded by DKLNOOIN_03961.
- 1,2-didodecanoyl-sn-glycerol 3-phosphate + H2O → 1,2-dilauroyl-sn-glycerol + phosphate in the cytosol. Phosphatidate phosphatase (n-C12:0), encoded by DKLNOOIN_00911.
- 1,2-dilauroyl-sn-glycerol + ATP(4-) → 1,2-didodecanoyl-sn-glycerol 3-phosphate + ADP(3-) + hydron in the cytosol. Diacylglycerol kinase (n-C12:0), encoded by DKLNOOIN_02859.
- Palmitoyl-ACP (n-C16:0ACP) + hydron + phosphate → Acyl carrier protein + Hexadecanoyl-phosphate (n-C16:0) in the cytosol. Acyl-(acyl carrier protein):phosphate acyltransferase (C16:0), encoded by DKLNOOIN_01243 and DKLNOOIN_01247.
- Hexadecanoyl-phosphate (n-C16:0) + H2O → 2 hydron + hexadecanoate + phosphate in the cytosol. Acylphosphatase (C16:0), encoded by DKLNOOIN_01352.
- Cis-octadec-11-enoyl-[acyl-carrier protein] (n-C18:1) + hydron + phosphate → Acyl carrier protein + Octadecanoyl-phosphate (n-C18:1) in the cytosol. Acyl-(acyl carrier protein):phosphate acyltransferase (C18:1), encoded by DKLNOOIN_01243 and DKLNOOIN_01247.
- Octadecanoyl-phosphate (n-C18:1) + sn-glycerol 3-phosphate(2-) → 1-octadec-11-enoyl-sn-glycerol 3-phosphate + hydron + phosphate in the cytosol. Acyl-phosphate:glycerol-3-phosphate acyltransferase (C18:1), encoded by DKLNOOIN_03913.
- Octadecanoyl-phosphate (n-C18:1) + H2O → 2 hydron + oleate + phosphate in the cytosol. Acylphosphatase (C18:1), encoded by DKLNOOIN_01352.
- 2-Acyl-sn-glycero-3-phosphoglycerol (n-C18:1) + ATP(4-) + oleate → Phosphatidylglycerol (dioctadec-11-enoyl, n-C18:1) + adenosine 5'-monophosphate(2-) + diphosphate(3-) in the cytosol. 2-acyl-glycerophospho-glycerol acyltransferase (n-C18:1), encoded by DKLNOOIN_04241.
- 2-Acyl-sn-glycero-3-phosphoglycerol (n-C18:1) + Phosphatidylglycerol (dioctadec-11-enoyl, n-C18:1) → Acyl phosphatidylglycerol (n-C18:1) + sn-glycero-3-phosphoglycerol(1-) in the cytosol. Lysophospholipase L2 (acyltransferase, 2-acyl-glycerophosphoglycerol, n-C18:1), encoded by DKLNOOIN_03146.
- 2-Acyl-sn-glycero-3-phosphoethanolamine (n-C18:1) + Phosphatidylglycerol (dioctadec-11-enoyl, n-C18:1) → Acyl phosphatidylglycerol (n-C18:1) + glycerophosphatidylethanolamine in the cytosol. Lysophospholipase L2 (acyltransferase, 2-acyl-glycerophosphoethanolamine, n-C18:1), encoded by DKLNOOIN_03146.
- Phosphatidylglycerol (dioctadec-11-enoyl, n-C18:1) + 2 (S)-S-adenosyl-L-methionine → Cyclopropane phosphatidylglycerol (dioctadec-11,12-cyclo-anoyl, n-C18:0 cyclo) + 2 S-adenosyl-L-homocysteine zwitterion + 2 hydron in the cytosol. Cyclopropane fatty acid synthase (Phosphatidylglycerol, n-C18:0), encoded by DKLNOOIN_00647.
- 2-Acyl-sn-glycero-3-phosphoethanolamine (n-C18:1) + ATP(4-) + oleate → Phosphatidylethanolamine (dioctadec-11-enoyl, n-C18:1) + adenosine 5'-monophosphate(2-) + diphosphate(3-) in the cytosol. 2-acyl-glycerophospho-ethanolamine acyltransferase (n-C18:1), encoded by DKLNOOIN_04241.
- 2-hexadecanoyl-sn-glycero-3-phosphoethanolamine zwitterion + ATP(4-) + hexadecanoate → adenosine 5'-monophosphate(2-) + 1,2-dihexadecanoyl-sn-glycero-3-phosphoethanolamine zwitterion + diphosphate(3-) in the cytosol. 2-acyl-glycerophospho-ethanolamine acyltransferase (n-C16:0) (EC 2.3.1.40), encoded by DKLNOOIN_04241.
- 2-Acyl-sn-glycero-3-phosphoglycerol (n-C16:0) + ATP(4-) + hexadecanoate → Phosphatidylglycerol (dihexadecanoyl, n-C16:0) + adenosine 5'-monophosphate(2-) + diphosphate(3-) in the cytosol. 2-acyl-glycerophospho-glycerol acyltransferase (n-C16:0), encoded by DKLNOOIN_04241.
- 2-Acyl-sn-glycero-3-phosphoglycerol (n-C16:0) + Phosphatidylglycerol (dihexadecanoyl, n-C16:0) → Acyl phosphatidylglycerol (n-C16:0) + sn-glycero-3-phosphoglycerol(1-) in the cytosol. Lysophospholipase L2 (acyltransferase, 2-acyl-glycerophosphoglycerol, n-C16:0), encoded by DKLNOOIN_03146.
- 2-hexadecanoyl-sn-glycero-3-phosphoethanolamine zwitterion + Phosphatidylglycerol (dihexadecanoyl, n-C16:0) → Acyl phosphatidylglycerol (n-C16:0) + glycerophosphatidylethanolamine in the cytosol. Lysophospholipase L2 (acyltransferase, 2-acyl-glycerophosphoethanolamine, n-C16:0), encoded by DKLNOOIN_03146.
- Hexadecanoyl-phosphate (n-C16:0) + sn-glycerol 3-phosphate(2-) → 1-palmitoyl-sn-glycerol 3-phosphate(2-) + hydron + phosphate in the cytosol. Acyl-phosphate:glycerol-3-phosphate acyltransferase (C16:0), encoded by DKLNOOIN_03913.
- 1-palmitoyl-sn-glycerol 3-phosphate(2-) + Palmitoyl-ACP (n-C16:0ACP) → Acyl carrier protein + 1,2-dihexadecanoyl-sn-glycerol-3-phosphate(2-) in the cytosol. 1-hexadecanoyl-sn-glycerol 3-phosphate O-acyltransferase (n-C16:0), encoded by DKLNOOIN_03961.
- H2O + 1,2-dihexadecanoyl-sn-glycerol-3-phosphate(2-) → 1,2-dipalmitoyl-sn-glycerol + phosphate in the cytosol. Phosphatidate phosphatase (n-C16:0) (EC 3.1.3.4), encoded by DKLNOOIN_00911. Rhea 43236.
- 1,2-dipalmitoyl-sn-glycerol + ATP(4-) → ADP(3-) + hydron + 1,2-dihexadecanoyl-sn-glycerol-3-phosphate(2-) in the cytosol. diacylglycerol kinase (n-C16:0) (EC 2.7.1.107), encoded by DKLNOOIN_02859. Rhea 63324.
- Dodecanoly-phosphate (n-C12:0) + H2O → dodecanoate + 2 hydron + phosphate in the cytosol. Acylphosphatase (C12:0), encoded by DKLNOOIN_01352.
- 2-Acyl-sn-glycero-3-phosphoethanolamine (n-C12:0) + ATP(4-) + dodecanoate → Phosphatidylethanolamine (didodecanoyl, n-C12:0) + adenosine 5'-monophosphate(2-) + diphosphate(3-) in the cytosol. 2-acyl-glycerophospho-ethanolamine acyltransferase (n-C12:0), encoded by DKLNOOIN_04241.
- 2-Acyl-sn-glycero-3-phosphoglycerol (n-C12:0) + ATP(4-) + dodecanoate → Phosphatidylglycerol (didodecanoyl, n-C12:0) + adenosine 5'-monophosphate(2-) + diphosphate(3-) in the cytosol. 2-acyl-glycerophospho-glycerol acyltransferase (n-C12:0), encoded by DKLNOOIN_04241.
- Octadecanoyl-phosphate (n-C18:0) + H2O → 2 hydron + octadecanoate + phosphate in the cytosol. Acylphosphatase (C18:0), encoded by DKLNOOIN_01352.
- 2-Acyl-sn-glycero-3-phosphoglycerol (n-C18:0) + ATP(4-) + octadecanoate → Phosphatidylglycerol (dioctadecanoyl, n-C18:0) + adenosine 5'-monophosphate(2-) + diphosphate(3-) in the cytosol. 2-acyl-glycerophospho-glycerol acyltransferase (n-C18:0), encoded by DKLNOOIN_04241.
- 2-octadecanoyl-sn-glycero-3-phosphoethanolamine + Phosphatidylglycerol (dioctadecanoyl, n-C18:0) → Acyl phosphatidylglycerol (n-C18:0) + glycerophosphatidylethanolamine in the cytosol. Lysophospholipase L2 (acyltransferase, 2-acyl-glycerophosphoethanolamine, n-C18:0), encoded by DKLNOOIN_03146.
- 2-octadecanoyl-sn-glycero-3-phosphoethanolamine + ATP(4-) + octadecanoate → adenosine 5'-monophosphate(2-) + 1,2-distearoylphosphatidylethanolamine zwitterion + diphosphate(3-) in the cytosol. 2-acyl-glycerophospho-ethanolamine acyltransferase (n-C18:0) (EC 2.3.1.40), encoded by DKLNOOIN_04241.
- Hexadecanoyl-phosphate (n-C16:1) + H2O → 2 hydron + palmitoleate + phosphate in the cytosol. Acylphosphatase (C16:1), encoded by DKLNOOIN_01352.
- 2-Acyl-sn-glycero-3-phosphoethanolamine (n-C16:1) + ATP(4-) + palmitoleate → Phosphatidylethanolamine (dihexadec-9enoyl, n-C16:1) + adenosine 5'-monophosphate(2-) + diphosphate(3-) in the cytosol. 2-acyl-glycerophospho-ethanolamine acyltransferase (n-C16:1), encoded by DKLNOOIN_04241.
- 2-Acyl-sn-glycero-3-phosphoglycerol (n-C16:1) + ATP(4-) + palmitoleate → Phosphatidylglycerol (dihexadec-9-enoyl, n-C16:1) + adenosine 5'-monophosphate(2-) + diphosphate(3-) in the cytosol. 2-acyl-glycerophospho-glycerol acyltransferase (n-C16:1), encoded by DKLNOOIN_04241.
- 2-Acyl-sn-glycero-3-phosphoglycerol (n-C16:1) + Phosphatidylglycerol (dihexadec-9-enoyl, n-C16:1) → Acyl phosphatidylglycerol (n-C16:1) + sn-glycero-3-phosphoglycerol(1-) in the cytosol. Lysophospholipase L2 (acyltransferase, 2-acyl-glycerophosphoglycerol, n-C16:1), encoded by DKLNOOIN_03146.
- Phosphatidylglycerol (dihexadec-9-enoyl, n-C16:1) + 2 (S)-S-adenosyl-L-methionine → Cyclopropane phosphatidylglycerol (dihexadec-9,10-cyclo-anoyl, n-C16:0 cyclo) + 2 S-adenosyl-L-homocysteine zwitterion + 2 hydron in the cytosol. Cyclopropane fatty acid synthase (Phosphatidylglycerol, n-C16:0), encoded by DKLNOOIN_00647.
- 2-Acyl-sn-glycero-3-phosphoethanolamine (n-C16:1) + Phosphatidylglycerol (dihexadec-9-enoyl, n-C16:1) → Acyl phosphatidylglycerol (n-C16:1) + glycerophosphatidylethanolamine in the cytosol. Lysophospholipase L2 (acyltransferase, 2-acyl-glycerophosphoethanolamine, n-C16:1), encoded by DKLNOOIN_03146.
- Tetradecanoyl-phosphate (n-C14:1) + H2O → 2 hydron + phosphate + myristoleate in the cytosol. Acylphosphatase (C14:1), encoded by DKLNOOIN_01352.
- 2-Acyl-sn-glycero-3-phosphoethanolamine (n-C14:1) + ATP(4-) + myristoleate → Phosphatidylethanolamine (ditetradec-7-enoyl, n-C14:1) + adenosine 5'-monophosphate(2-) + diphosphate(3-) in the cytosol. 2-acyl-glycerophospho-ethanolamine acyltransferase (n-C14:1), encoded by DKLNOOIN_04241.
- 2-Acyl-sn-glycero-3-phosphoglycerol (n-C14:1) + ATP(4-) + myristoleate → Phosphatidylglycerol (ditetradec-7-enoyl, n-C14:1) + adenosine 5'-monophosphate(2-) + diphosphate(3-) in the cytosol. 2-acyl-glycerophospho-glycerol acyltransferase (n-C14:1), encoded by DKLNOOIN_04241.
- Tetradecanoyl-phosphate (n-C14:0) + H2O → 2 hydron + phosphate + tetradecanoate in the cytosol. Acylphosphatase (C14:0), encoded by DKLNOOIN_01352.
- PE(0:0/14:0) + ATP(4-) + tetradecanoate → Phosphatidylethanolamine (ditetradecanoyl, n-C14:0) + adenosine 5'-monophosphate(2-) + diphosphate(3-) in the cytosol. 2-acyl-glycerophospho-ethanolamine acyltransferase (n-C14:0), encoded by DKLNOOIN_04241.
- 2-Acyl-sn-glycero-3-phosphoglycerol (n-C14:0) + ATP(4-) + tetradecanoate → Phosphatidylglycerol (ditetradecanoyl, n-C14:0) + adenosine 5'-monophosphate(2-) + diphosphate(3-) in the cytosol. 2-acyl-glycerophospho-glycerol acyltransferase (n-C14:0), encoded by DKLNOOIN_04241.
- 2-Acyl-sn-glycero-3-phosphoglycerol (n-C14:0) + Phosphatidylglycerol (ditetradecanoyl, n-C14:0) → Acyl phosphatidylglycerol (n-C14:0) + sn-glycero-3-phosphoglycerol(1-) in the cytosol. Lysophospholipase L2 (acyltransferase, 2-acyl-glycerophosphoglycerol, n-C14:0), encoded by DKLNOOIN_03146.
- PE(0:0/14:0) + Phosphatidylglycerol (ditetradecanoyl, n-C14:0) → Acyl phosphatidylglycerol (n-C14:0) + glycerophosphatidylethanolamine in the cytosol. Lysophospholipase L2 (acyltransferase, 2-acyl-glycerophosphoethanolamine, n-C14:0), encoded by DKLNOOIN_03146.
- Myristoyl-ACP (n-C14:0ACP) + sn-glycerol 3-phosphate(2-) → 1-tetradecanoyl-sn-glycerol 3-phosphate + Acyl carrier protein in the cytosol. Glycerol-3-phosphate acyltransferase (C14:0), encoded by DKLNOOIN_01243 and DKLNOOIN_02860.
- Palmitoyl-ACP (n-C16:0ACP) + sn-glycerol 3-phosphate(2-) → 1-palmitoyl-sn-glycerol 3-phosphate(2-) + Acyl carrier protein in the cytosol. Glycerol-3-phosphate acyltransferase (C16:0), encoded by DKLNOOIN_01243 and DKLNOOIN_02860.
- Cis-hexadec-9-enoyl-[acyl-carrier protein] (n-C16:1) + sn-glycerol 3-phosphate(2-) → 1-hexadec-9-enoyl-sn-glycerol 3-phosphate + Acyl carrier protein in the cytosol. Glycerol-3-phosphate acyltransferase (C16:1), encoded by DKLNOOIN_01243 and DKLNOOIN_02860.
- CDP-dipalmitoyl-sn-glycerol(2-) + sn-glycerol 3-phosphate(2-) → Phosphatidylglycerophosphate (dihexadecanoyl, n-C16:0) + cytidine 5'-monophosphate(2-) + hydron in the cytosol. Phosphatidylglycerol synthase (n-C16:0), encoded by DKLNOOIN_00276.
- Phosphatidylglycerophosphate (dihexadecanoyl, n-C16:0) + H2O → Phosphatidylglycerol (dihexadecanoyl, n-C16:0) + phosphate in the cytosol. Phosphatidylglycerol phosphate phosphatase (n-C16:0), encoded by DKLNOOIN_01977 or DKLNOOIN_00911.
- CDP-1,2-dihexadec-9-enoylglycerol + sn-glycerol 3-phosphate(2-) → Phosphatidylglycerophosphate (dihexadec-9-enoyl, n-C16:1) + cytidine 5'-monophosphate(2-) + hydron in the cytosol. Phosphatidylglycerol synthase (n-C16:1), encoded by DKLNOOIN_00276.
- Phosphatidylglycerophosphate (dihexadec-9-enoyl, n-C16:1) + H2O → Phosphatidylglycerol (dihexadec-9-enoyl, n-C16:1) + phosphate in the cytosol. Phosphatidylglycerol phosphate phosphatase (n-C16:1), encoded by DKLNOOIN_01977 or DKLNOOIN_00911.
- CDP-1,2-ditetradecanoylglycerol + sn-glycerol 3-phosphate(2-) → Phosphatidylglycerophosphate (ditetradecanoyl, n-C14:0) + cytidine 5'-monophosphate(2-) + hydron in the cytosol. Phosphatidylglycerol synthase (n-C14:0), encoded by DKLNOOIN_00276.
- Phosphatidylglycerophosphate (ditetradecanoyl, n-C14:0) + H2O → Phosphatidylglycerol (ditetradecanoyl, n-C14:0) + phosphate in the cytosol. Phosphatidylglycerol phosphate phosphatase (n-C14:0), encoded by DKLNOOIN_01977 or DKLNOOIN_00911.
- CDP-1,2-dioctadec-11-enoylglycerol + sn-glycerol 3-phosphate(2-) → Phosphatidylglycerophosphate (dioctadec-11-enoyl, n-C18:1) + cytidine 5'-monophosphate(2-) + hydron in the cytosol. Phosphatidylglycerol synthase (n-C18:1), encoded by DKLNOOIN_00276.
- Phosphatidylglycerophosphate (dioctadec-11-enoyl, n-C18:1) + H2O → Phosphatidylglycerol (dioctadec-11-enoyl, n-C18:1) + phosphate in the cytosol. Phosphatidylglycerol phosphate phosphatase (n-C18:1), encoded by DKLNOOIN_00911 or DKLNOOIN_01977.
- Octadecanoyl-ACP (n-C18:0ACP) + sn-glycerol 3-phosphate(2-) → 1-stearoyl-sn-glycero-3-phosphate(2-) + Acyl carrier protein in the cytosol. Glycerol-3-phosphate acyltransferase (C18:0), encoded by DKLNOOIN_01243 and DKLNOOIN_02860.
- Dodecanoyl-ACP (n-C12:0ACP) + sn-glycerol 3-phosphate(2-) → 1-lauroyl-sn-glycerol 3-phosphate(2-) + Acyl carrier protein in the cytosol. Glycerol-3-phosphate acyltransferase (C12:0), encoded by DKLNOOIN_01243 and DKLNOOIN_02860.
- CDP-1,2-didodecanoylglycerol + H2O → 1,2-didodecanoyl-sn-glycerol 3-phosphate + cytidine 5'-monophosphate(2-) + 2 hydron in the cytosol. CDP-Diacylglycerol pyrophostatase (n-C12:0), encoded by DKLNOOIN_02995.
- CDP-1,2-didodecanoylglycerol + L-serine → Phosphatidylserine (didodecanoyl, n-C12:0) + cytidine 5'-monophosphate(2-) + hydron in the cytosol. Phosphatidylserine syntase (n-C12:0), encoded by DKLNOOIN_04491.